# Degradation of aromatic compounds - Brucella suis bv. 2 PT09172
KEGG pathway bsuv01220
Organism: Brucella suis bv. 2 PT09172 (Prokaryotes > Bacteria > Alphaproteobacteria > Brucella)
Derived from the reference map by orthology, which does not show that the pathway is active here.
Class: Pathway map

Microorganisms are known to be capable of degrading diverse chemical substances including man-made chemicals in the environment that are mostly aromatic compounds. This diagram illustrates combination patterns of reaction modules for biodegradation of aromatic compounds, consisting of three main types of ring dihydroxylation modules, followed by meta- or ortho-cleavage modules, together with an optional preprocessing module for converting methyl group to carboxyl group on the aromatic ring.

Reactions:
* Catechol => 2-Hydroxymuconate semialdehyde. Catechol + Oxygen <=> 2-Hydroxymuconate semialdehyde (R00816, EC 1.13.11.2). Catalysed by catechol 2,3-dioxygenase: BSPT2_I0859.
* 4-Methylcatechol => 2-Hydroxy-5-methyl-cis,cis-muconic semialdehyde. 4-Methylcatechol + Oxygen <=> 2-Hydroxy-5-methyl-cis,cis-muconic semialdehyde (R05295, EC 1.13.11.2). Catalysed by catechol 2,3-dioxygenase: BSPT2_I0859.
* trans-Cinnamate => cis-3-(3-Carboxyethenyl)-3,5-cyclohexadiene-1,2-diol. trans-Cinnamate + Oxygen + NADH + H+ <=> cis-3-(3-Carboxyethenyl)-3,5-cyclohexadiene-1,2-diol + NAD+ (R06783, EC 1.14.12.19). Catalysed by 3-phenylpropionate/trans-cinnamate dioxygenase ferredoxin reductase component: BSPT2_II0670.
* 2-Hydroxy-5-carboxymethylmuconate semialdehyde => 5-Carboxymethyl-2-hydroxymuconate. 2-Hydroxy-5-carboxymethylmuconate semialdehyde + NAD+ + H2O <=> 5-Carboxymethyl-2-hydroxymuconate + NADH + H+ (R04418, EC 1.2.1.60). Catalysed by 5-carboxymethyl-2-hydroxymuconic-semialdehyde dehydrogenase: hpaE (BSPT2_II1350).
* 5-Carboxymethyl-2-hydroxymuconate <=> 5-Carboxy-2-oxohept-3-enedioate (R04379, EC 5.3.3.10). Catalysed by 5-carboxymethyl-2-hydroxymuconate isomerase: BSPT2_II1351.
* 2,3-Dihydroxytoluene => 2-Hydroxy-6-keto-2,4-heptadienoate. 2,3-Dihydroxytoluene + Oxygen <=> 2-Hydroxy-6-keto-2,4-heptadienoate (R04089, EC 1.13.11.2). Catalysed by catechol 2,3-dioxygenase: BSPT2_I0859.
* Phenol => 4-Hydroxybenzoate. 4-Hydroxybenzoate <=> Phenol + CO2 (R01238, EC 4.1.1.61). Catalysed by flavin prenyltransferase: BSPT2_II0257.
* 3-Vinylcatechol => 2-Hydroxy-6-oxoocta-2,4,7-trienoate. 3-Vinylcatechol + Oxygen <=> 2-Hydroxy-6-oxoocta-2,4,7-trienoate (R05404, EC 1.13.11.2). Catalysed by catechol 2,3-dioxygenase: BSPT2_I0859.
* Phenylpropanoate => cis-3-(Carboxy-ethyl)-3,5-cyclo-hexadiene-1,2-diol. Phenylpropanoate + Oxygen + NADH + H+ <=> cis-3-(Carboxy-ethyl)-3,5-cyclo-hexadiene-1,2-diol + NAD+ (R06782, EC 1.14.12.19). Catalysed by 3-phenylpropionate/trans-cinnamate dioxygenase ferredoxin reductase component: BSPT2_II0670.
* 1-Hydroxymethylnaphthalene => 1-Naphthaldehyde. 1-Hydroxymethylnaphthalene + NAD+ <=> 1-Naphthaldehyde + NADH + H+ (R06917, EC 1.1.1.1). Catalysed by S-(hydroxymethyl)glutathione dehydrogenase / alcohol dehydrogenase: BSPT2_I0129; alcohol dehydrogenase, propanol-preferring: BSPT2_I0203, BSPT2_I0639.
* (2-Naphthyl)methanol => 2-Naphthaldehyde. (2-Naphthyl)methanol + NAD+ <=> 2-Naphthaldehyde + NADH + H+ (R06927, EC 1.1.1.1). Catalysed by S-(hydroxymethyl)glutathione dehydrogenase / alcohol dehydrogenase: BSPT2_I0129; alcohol dehydrogenase, propanol-preferring: BSPT2_I0203, BSPT2_I0639.
